One subsystem of Path2Models BMID000000142277, a genome-scale metabolic model of Lactococcus lactis subsp. cremoris UC509.9: 8 reactions and 6 genes.
The model assigns no subsystems; reactions are grouped by the KEGG pathway of their KEGG reaction, so a group may be only a fragment of its pathway. Arrows are two-way because the pipeline did not curate directions.

- H2O + cis-aconitate(3-) <-> isocitrate(3-) in the intracellular. isocitrate hydro-lyase (cis-aconitate-forming) (EC 4.2.1.3), encoded by uc509_0665.
- H2O + cis-aconitate(3-) <-> citrate in the intracellular. citrate hydro-lyase (cis-aconitate-forming) (EC 4.2.1.3, 4.2.1.4), encoded by uc509_0665.
- CoA + acetoacetyl-CoA(4-) <-> 2 acetyl-CoA(4-) in the intracellular. Acetyl-CoA:acetyl-CoA C-acetyltransferase (EC 2.3.1.16, 2.3.1.9), encoded by uc509_1526.
- H(+) + L-glutamine zwitterion + ADP + phosphate <-> NH4(+) + ATP + L-glutamate in the intracellular. L-Glutamate:ammonia ligase (ADP-forming) (EC 6.3.1.2), encoded by uc509_2179.
- H(+) + 3-phospho-D-glycerate + ADP <-> D-glycerate + ATP in the intracellular. ATP:(R)-glycerate 3-phosphotransferase (EC 2.7.1.31), encoded by uc509_0888.
- pyruvate + glyoxylate <-> 4-hydroxy-2-oxoglutarate(2-) in the intracellular. 4-hydroxy-2-oxoglutarate glyoxylate-lyase (pyruvate-forming) (EC 4.1.1.3, 4.1.2.14, 4.1.3.16), encoded by uc509_1575.
- (6R)-5,10-methylenetetrahydrofolate + H2O + glycine <-> L-serine + (6S)-5,6,7,8-tetrahydrofolate in the intracellular. 5,10-Methylenetetrahydrofolate:glycine hydroxymethyltransferase (EC 2.1.2.1), encoded by uc509_0602.
- L-serine + glyoxylate <-> glycine + 3-hydroxypyruvate in the intracellular. L-Serine:glyoxylate aminotransferase (EC 2.6.1.45), encoded by uc509_0602.

Genes: uc509_0665, uc509_1526, uc509_2179, uc509_0888, uc509_0602, uc509_1575

Subsystem: Glyoxylate and dicarboxylate metabolism